Path2Models BMID000000140602: Atrazine degradation
Organism: Burkholderia gladioli (strain BSR3)
6 reactions and 14 genes.
The model assigns no subsystems; reactions are grouped by the KEGG pathway of their KEGG reaction, so a group may be only a fragment of its pathway. Arrows are two-way because the pipeline did not curate directions.

- 2 H(+) + urea + H2O <-> CO(2) + 2 NH4(+) in the intracellular. Urea amidohydrolase (EC 3.5.1.5), encoded by bgla_1g08150 or bgla_1g08160 or bgla_1g08170 or MetaCyc_GHSQ_830_MONOMER or MetaCyc_GHSQ_831_MONOMER or MetaCyc_GHSQ_832_MONOMER.
- 3 H(+) + urea-1-carboxylate + H2O <-> 2 CO(2) + 2 NH4(+) in the intracellular. urea-1-carboxylate amidohydrolase (EC 3.5.1.54), encoded by bgla_1g26600 or MetaCyc_GHSQ_1287_MONOMER or MetaCyc_GHSQ_2711_MONOMER or MetaCyc_GHSQ_2747_MONOMER.
- H2O + 4-amino-6-chloro-1,3,5-triazin-2-ol <-> 2 H(+) + ammelide + Cl(-) in the intracellular. 4-(ethylamino)-2-hydroxy-6-(isopropylamino)-1,3,5-triazine ethylaminohydrolase (EC 3.5.99.3), encoded by bgla_1g24270.
- H2O + atrazine <-> H(+) + 4-ethylamino-6-isopropylamino-1,3,5-triazin-2-ol + Cl(-) in the intracellular. Atrazine chlorohydrolase (EC 3.8.1.8), encoded by MetaCyc_GHSQ_2469_MONOMER.
- H(+) + 4-ethylamino-6-isopropylamino-1,3,5-triazin-2-ol + H2O <-> N-isopropylammelide + ethylamine in the intracellular. 4-(Ethylamino)-2-hydroxy-6-(isopropylamino)-1,3,5-triazine ethylaminohydrolase (EC 3.5.99.3), encoded by bgla_1g24270 or MetaCyc_GHSQ_2469_MONOMER.
- H(+) + N-isopropylammelide + H2O <-> cyanuric acid + isopropylaminium in the intracellular. N-Isopropylammelide isopropylaminohydrolase (EC 3.5.99.4), encoded by MetaCyc_GHSQ_5337_MONOMER or MetaCyc_GHSQ_2043_MONOMER.

Genes: bgla_1g08150, bgla_1g08160, bgla_1g08170, MetaCyc_GHSQ_830_MONOMER, MetaCyc_GHSQ_831_MONOMER, MetaCyc_GHSQ_832_MONOMER, bgla_1g26600, MetaCyc_GHSQ_1287_MONOMER, MetaCyc_GHSQ_2711_MONOMER, MetaCyc_GHSQ_2747_MONOMER, bgla_1g24270, MetaCyc_GHSQ_2469_MONOMER, MetaCyc_GHSQ_5337_MONOMER, MetaCyc_GHSQ_2043_MONOMER